One subsystem of AGORA2 Staphylococcus aureus subsp aureus VRS10, a genome-scale metabolic model of Staphylococcus aureus subsp aureus VRS10, version 2.01: 3 reactions and 5 genes.

- Nicotinamide adenine dinucleotide + Prephenate → 3-(4-hydroxyphenyl)pyruvate + Carbon dioxide + Nicotinamide adenine dinucleotide - reduced in the cytosol. prephenate dehydrogenase (EC 1.3.1.12), encoded by 1116223.3.1258_15.peg.
- 2-Oxoglutarate + L-tyrosine ⇌ 3-(4-hydroxyphenyl)pyruvate + L-glutamate in the cytosol. Tyrosine Transaminase (EC 2.6.1.1, 2.6.1.5, 2.6.1.57, 2.6.1.9), encoded by 1116223.3.1908_21.peg or 1116223.3.683_17.peg or 1116223.3.96_21.peg.
- Nicotinamide adenine dinucleotide phosphate + Prephenate → 3-(4-hydroxyphenyl)pyruvate + Carbon dioxide + Nicotinamide adenine dinucleotide phosphate - reduced in the cytosol. PrephenateNADP+ oxidoreductase(decarboxylating) (EC 1.3.1.13), encoded by MQS_RS11820.

Subsystem: Tyrosine metabolism